Vitamin B12 metabolism in Escherichia coli ATCC 25922
Subsystem of AGORA2 Escherichia coli ATCC 25922, a genome-scale metabolic model of Escherichia coli ATCC 25922, version 2.01. It holds 20 reactions and 13 genes.

reaction | equation | compartment | EC | gene rule | PMID
adenosylcobinamide-phosphate synthase | adenosyl-cobyric acid + 1-Aminopropan-2-ol + ATP => Adenosyl cobinamide + ADP + H+ + phosphate | cytosol | 6.3.1.10 | 1322345.3.4085.peg | -
Adenosyl cobinamide kinase | Adenosyl cobinamide + ATP => Adenosyl cobinamide phosphate + ADP + H+ | cytosol | 2.7.1.156 | DR76_RS14530 or (DR76_RS13380 or WP_000951859.1) | -
Adenosyl cobinamide phosphate guanyltransferase | Adenosyl cobinamide phosphate + GTP + H+ => Adenosine-GDP-cobinamide + Diphosphate | cytosol | 2.7.1.156 | 1322345.3.4114_35.peg | -
Adenosylcobalamin 5-phosphate synthase | Adenosine-GDP-cobinamide + N1-(alpha-D-ribosyl)-5,6-dimethylbenzimidazole => Adenosylcobalamin + GMP + H+ | cytosol | 3.1.3.73 | 1322345.3.4113_37.peg | -
cob(I)alamin adenosyltransferase | ATP + Cob(I)alamin + H+ <=> Adenosylcobalamin + triphosphate(5-) | cytosol | 2.5.1.17 | - | -
Cobinamide adenyltransferase | ATP + Cobinamide + H+ <=> Adenosyl cobinamide + triphosphate(5-) | cytosol | 2.5.1.17 | DR76_RS18450 | -
Adenosyl cobinamide kinase (GTP) | Adenosyl cobinamide + GTP => Adenosyl cobinamide phosphate + GDP + H+ | cytosol | 2.7.1.156 | DR76_RS14530 or (WP_000951859.1 or DR76_RS13380) | -
adenosylcobinamide-phosphate synthase | adenosyl-cobyric acid + D-1-Aminopropan-2-ol O-phosphate + ATP => Adenosyl cobinamide phosphate + ADP + H+ + phosphate | cytosol | 6.3.1.10 | 1322345.3.4085.peg | -
precorrin-4 C11-methyltransferase | S-Adenosyl-L-methionine + cobalt-precorrin 4 => S-Adenosyl-L-homocysteine + cobalt-precorrin 5 + H+ | cytosol | 2.1.1.133 | - | -
S adenosyl L methionine precorrin 1 C methyltransferase | S-Adenosyl-L-methionine + Precorrin 1 <=> S-Adenosyl-L-homocysteine + dihydrosirohydrochlorin | cytosol | - | DR76_RS05870 | -
S adenosyl L methionine uroporphyrinogen III C methyltransferase | S-Adenosyl-L-methionine + Uroporphyrinogen III <=> S-Adenosyl-L-homocysteine + H+ + Precorrin 1 | cytosol | - | DR76_RS05870 | -
sirohydrochlorin dehydrogenase (NAD) | dihydrosirohydrochlorin + NAD+ => H+ + NADH + sirohydrochlorin | cytosol | 1.3.1.76, 2.1.1.107 | 1322345.3.281_1_2.peg or 1322345.3.281_1_2.peg | -
sirohydrochlorin ferrochelatase | Fe2+ + sirohydrochlorin => 3 H+ + Siroheme | cytosol | 2.1.1.107, 1.3.1.76, 4.99.1.4 | DR76_RS05870 | -
precorrin-5 C1-methyltransferase | S-Adenosyl-L-methionine + cobalt-precorrin 5 + H2O => Acetaldehyde + S-Adenosyl-L-homocysteine + cobalt-precorrin 6 + H+ | cytosol | 2.1.1.- | - | -
Oxygen Independent coproporphyrinogen-III oxidase | 2 S-Adenosyl-L-methionine + Coproporphyrinogen III => 2 CO2 + 2 5-Deoxyadenosine + 2 L-methionine + Protoporphyrinogen IX | cytosol | 1.3.99.22 | DR76_RS03030 | -
protoporphyrinogen oxidase (anaerobic) | 3 Fumarate + Protoporphyrinogen IX => Protoporphyrin + 3 Succinate | cytosol | 1.3.3.4 | DR76_RS03110 | -
cob(II)yrinic acid a,c-diamide reductase | 2 Cob(II)yrinate a,c diamide + NADH => 2 Cob(I)yrinate a,c diamide + H+ + NAD+ | cytosol | 1.16.8.1 | - | -
cob(I)yrinic acid a,c-diamide adenosyltransferase | ATP + Cob(I)yrinate a,c diamide + H+ => Adenosyl cobyrinate diamide + triphosphate(5-) | cytosol | 2.5.1.17 | 1322345.3.2741_31.peg | -
L threonine kinase | ATP + L-threonine => ADP + H+ + L-Threonine O-3-phosphate | cytosol | 2.7.1.177 | - | -
alpha-ribazole 5-phosphate phosphatase | N1-(5-Phospho-alpha-D-ribosyl)-5,6-dimethylbenzimidazole + H2O => phosphate + N1-(alpha-D-ribosyl)-5,6-dimethylbenzimidazole | cytosol | 3.1.3.- | DR76_RS22840 | -